MetaCyc:sucrose biosynthesis I (from photosynthesis) in an organism or community that the file does not name
Subsystem of Model Exported from COBRA Toolbox (emilpaulitz/PCM), a genome-scale metabolic model of an organism or community that the file does not name. It holds 6 reactions and 19 genes.

reaction | equation | compartment | EC | gene rule | PMID
R00762: D-Fructose-1,6-bisphosphate 1-phosphohydrolase | H2O, water + Fructose 1,6-bisphosphate -> Orthophosphate + 2 H+, proton + D-Fructose 6-phosphate | chloroplast | 3.1.3.11 | TAV2_LOCUS15933 or lcl_OU466861.1_prot_CAH2064180.1_739 | -
R01061: D-glyceraldehyde-3-phosphate:NAD+ oxidoreductase (phosphorylating) | Nicotinamide adenine dinucleotide + Orthophosphate + Glyceraldehyde 3-phosphate <-> Nicotinamide adenine dinucleotide - reduced + H+, proton + 3-Phospho-D-glyceroyl phosphate | chloroplast | 1.2.1.12, 1.2.1.59 | TAV2_LOCUS17595 or lcl_OU466857.2_prot_CAH2037384.1_2654 or lcl_OU466861.1_prot_CAH2067905.1_3019 | -
R01068: D-fructose-1,6-bisphosphate D-glyceraldehyde-3-phosphate-lyase (glycerone-phosphate-forming) | Fructose 1,6-bisphosphate <-> 4 H+, proton + Dihydroxyacetone phosphate + Glyceraldehyde 3-phosphate | chloroplast | 4.1.2.13 | TAV2_LOCUS13942 or lcl_OU466860.2_prot_CAH2061619.1_2753 | -
R01512: ATP:3-phospho-D-glycerate 1-phosphotransferase | Adenosine 5-triphosphate + 3-Phosphoglycerate <-> Adenosine 5-diphosphate + 3-Phospho-D-glyceroyl phosphate | chloroplast | 2.7.2.3 | lcl_OU466857.2_prot_CAH2033544.1_158 or lcl_OU466859.2_prot_CAH2053875.1_2121 or lcl_OU466861.1_prot_CAH2067906.1_3020 | -
R00766: UDP-glucose:D-fructose-6-phosphate 2-alpha-D-glucosyltransferase | UDP-Glucose + D-Fructose 6-phosphate -> Uridine diphosphate + H+, proton + Sucrose 6'-phosphate | chloroplast | 2.4.1.14 | Potri.018G124700 or Potri.018G025100 or Potri.006G064300 or Potri.017G057800 or Potri.013G095500 or Potri.001G317600 | -
R00805: sucrose-6F-phosphate phosphohydrolase | H2O, water + Sucrose 6'-phosphate -> Orthophosphate + 2 H+, proton + Sucrose | chloroplast | 3.1.3.24 | Potri.006G199800 or Potri.008G013300 or Potri.016G066100 | -